# Cardiolipin Biosynthesis CL(13:0/13:0/i-17:0/i-22:0) (SMP0225435)

Organism: Homo sapiens
Category: Metabolite Pathway / Metabolic

## Description
Cardiolipin (CL) is an important component of the inner mitochondrial membrane where it constitutes about 20% of the total lipid composition. It is essential for the optimal function of numerous enzymes that are involved in mitochondrial energy metabolism (Wikipedia). Cardiolipin biosynthesis occurs mainly in the mitochondria, but there also exists an alternative synthesis route for CDP-diacylglycerol that takes place in the endoplasmic reticulum. This second route may supplement this pathway. All membrane-localized enzymes are coloured dark green in the image. First, dihydroxyacetone phosphate (or glycerone phosphate) from glycolysis is used by the cytosolic enzyme glycerol-3-phosphate dehydrogenase [NAD(+)] to synthesize sn-glycerol 3-phosphate. Second, the mitochondrial outer membrane enzyme glycerol-3-phosphate acyltransferase esterifies an acyl-group to the sn-1 position of sn-glycerol 3-phosphate to form 1-acyl-sn-glycerol 3-phosphate (lysophosphatidic acid or LPA). Third, the enzyme 1-acyl-sn-glycerol-3-phosphate acyltransferase converts LPA into phosphatidic acid (PA or 1,2-diacyl-sn-glycerol 3-phosphate) by esterifying an acyl-group to the sn-2 position of the glycerol backbone. PA is then transferred to the inner mitochondrial membrane to continue cardiolipin synthesis. Fourth, magnesium-dependent phosphatidate cytidylyltransferase catalyzes the conversion of PA into CDP-diacylglycerol. Fifth, CDP-diacylglycerol--glycerol-3-phosphate 3-phosphatidyltransferase synthesizes phosphatidylglycerophosphate (PGP). Sixth, phosphatidylglycerophosphatase and protein-tyrosine phosphatase dephosphorylates PGP to form phosphatidylglycerol (PG). Last, cardiolipin synthase catalyzes the synthesis of cardiolipin by transferring a phosphatidyl group from a second CDP-diacylglycerol to PG. It requires a divalent metal cation cofactor.

## Reactions among these elements
1. Dihydroxyacetone phosphate + NADH => Glycerol 3-phosphate + NAD; catalyst: Glycerol-3-phosphate dehydrogenase [NAD(+)], cytoplasmic (GPD1)

## Proteins
Glycerol-3-phosphate dehydrogenase [NAD(+)], cytoplasmic (GPD1, P21695); 1-Acyl-sn-glycerol-3-phosphate acyltransferase epsilon (AGPAT5, Q9NUQ2); Phosphatidate cytidylyltransferase 2 (CDS2, O95674); CDP-diacylglycerol--glycerol-3-phosphate 3-phosphatidyltransferase, mitochondrial (PGS1, Q32NB8); Phosphatidylglycerophosphatase and protein-tyrosine phosphatase 1 (PTPMT1, Q8WUK0); Cardiolipin synthase (CRLS1, Q9UJA2); Glycerol-3-phosphate acyltransferase

## Genes in the diagram
GPAM

## Metabolites
CDP-DG(i-17:0/i-22:0); Coenzyme A; Cytidine monophosphate; Cytidine triphosphate; Dihydroxyacetone phosphate; Glycerol 3-phosphate; Hydrogen Ion; NAD; NADH; PG(16:0/16:0); Phosphate; Pyrophosphate; Tridecanoyl-CoA; Water

## References
PMID 16678169, PMID 21173190, PMID 22409430, PMID 18238778, PMID 16460752, PMID 24549054, PMID 7772607, PMID 14702039, PMID 17974005